909952.3 (emmamglass/PATHGENN): alpha-Linolenic acid metabolism
Organism: Cutibacterium acnes 266
3 reactions and 1 gene.
The model file names no subsystems; reactions are grouped by the subsystem or pathway that their identifiers have in BiGG, VMH, KEGG or MetaCyc, so a group may be only a fragment of its pathway.
Identifiers like cdo:CDOO_09020 are KEGG genes, often of other species, which seem to stand in for this genome's matching genes.

- OPC4-CoA + FAD ⇌ trans-2-Enoyl-OPC4-CoA + FADH2 in the cytosol. rxn07686 (EC 1.3.3.6), encoded by cdo:CDOO_09020.
- OPC8-CoA + FAD ⇌ trans-2-Enoyl-OPC8-CoA + FADH2 in the cytosol. rxn07678 (EC 1.3.3.6), encoded by cdo:CDOO_09020.
- OPC6-CoA + FAD ⇌ trans-2-Enoyl-OPC6-CoA + FADH2 in the cytosol. rxn07682 (EC 1.3.3.6), encoded by cdo:CDOO_09020.